Ascorbate and aldarate metabolism in Streptococcus mutans SM6
Subsystem of AGORA2 Streptococcus mutans SM6, a genome-scale metabolic model of Streptococcus mutans SM6, version 2.01. It holds 3 reactions and 4 genes.

1. L-ascorbate 6-phosphate lactonase (ASCBPL), EC 3.1.1.-
   L-ascorbate-6-phosphate + H2O → 3-keto-L-gulonate-6-phosphate + H+  (cytosol)
   Genes: SMU82_RS01925

2. galactarate dehydratase (GALCTD), EC 4.2.1.42
   D-Galactarate → 5-Dehydro-4-deoxy-D-glucarate + H2O  (cytosol)
   Genes: WP_002272002.1 or SMU82_RS06150

3. L-Gulono-1,4-lactone lactonohydrolase (LGCN14LACH)
   L-gulono-1,4-lactone + H2O ⇌ L-gulonate + H+  (cytosol)
   Genes: WP_002283822.1